Path2Models BMID000000142626: Valine, leucine and isoleucine biosynthesis
Organism: Yersinia enterocolitica subsp. palearctica serotype O:3 (strain DSM 13030 / CIP 106945 / Y11)
24 reactions and 19 genes.
The model assigns no subsystems; reactions are grouped by the KEGG pathway of their KEGG reaction, so a group may be only a fragment of its pathway. Arrows are two-way because the pipeline did not curate directions.

1. R03898 (MNXR15483_i), EC 4.2.1.35
   H2O + citraconate(2-) <-> D-erythro-3-methylmalate(2-)  (intracellular)
   Genes: leuD [Y11_38831] or leuC [Y11_38841]

2. (2R,3S)-3-methylmalate:NAD+ oxidoreductase (MNXR14719_i), EC 1.1.1.85, 1.1.1.n5
   NADH(2-) + CO(2) + 2-oxobutanoate <-> D-erythro-3-methylmalate(2-) + NAD(+)  (intracellular)
   Genes: leuB [Y11_38851]

3. 3-Isopropylmalate:NAD+ oxidoreductase (MNXR3132_i), EC 1.1.1.85
   H(+) + NADH(2-) + (2S)-2-isopropyl-3-oxosuccinate(2-) <-> NAD(+) + (2R,3S)-3-isopropylmalate(2-)  (intracellular)
   Genes: leuB [Y11_38851]

4. 3-Isopropylmalate hydro-lyase (MNXR3133_i), EC 4.2.1.33
   (2R,3S)-3-isopropylmalate(2-) <-> 2-isopropylmaleate(2-) + H2O  (intracellular)
   Genes: leuD [Y11_38831] or leuC [Y11_38841]

5. 2-Isopropylmalate hydro-lyase (MNXR3134_i), EC 4.2.1.33
   (2S)-2-isopropylmalate(2-) <-> 2-isopropylmaleate(2-) + H2O  (intracellular)
   Genes: leuD [Y11_38831] or leuC [Y11_38841]

6. L-leucine:NAD+ oxidoreductase (deaminating) (MNXR5732_i), EC 1.4.1.9
   H(+) + NADH(2-) + NH4(+) + 4-methyl-2-oxopentanoate <-> L-leucine zwitterion + H2O + NAD(+)  (intracellular)
   Genes: Y11_RS15795 [Y11_33431]

7. L-Leucine:2-oxoglutarate aminotransferase (MNXR31792_i), EC 2.6.1.42, 2.6.1.6, 2.6.1.67
   4-methyl-2-oxopentanoate + L-glutamate <-> L-leucine zwitterion + 2-oxoglutarate  (intracellular)
   Genes: Y11_RS15795 [Y11_33431]

8. L-Valine:2-oxoglutarate aminotransferase (MNXR32586_i), EC 2.6.1.42, 2.6.1.6
   3-methyl-2-oxobutanoate + L-glutamate <-> L-valine zwitterion + 2-oxoglutarate  (intracellular)
   Genes: Y11_RS15795 [Y11_33431] or Y11_RS01015 [Y11_02131] or Y11_RS14275 [Y11_30221]

9. L-Isoleucine:2-oxoglutarate aminotransferase (MNXR31743_i), EC 2.6.1.42, 2.6.1.67
   2-oxoglutarate + L-isoleucine zwitterion <-> (S)-3-methyl-2-oxovalerate + L-glutamate  (intracellular)
   Genes: Y11_RS15795 [Y11_33431]

10. (R)-2,3-Dihydroxy-3-methylpentanoate hydro-lyase (MNXR1536_i), EC 4.2.1.9
   H2O + (S)-3-methyl-2-oxovalerate <-> (2R,3R)-2,3-dihydroxy-3-methylpentanoate  (intracellular)
   Genes: ilvD [Y11_33451]

11. (R)-2,3-Dihydroxy-3-methylpentanoate:NADP+ oxidoreductase (isomerizing) (MNXR15892_i), EC 1.1.1.86
   H(+) + (R)-3-hydroxy-3-methyl-2-oxopentanoate + NADPH <-> (2R,3R)-2,3-dihydroxy-3-methylpentanoate + NADP(+)  (intracellular)
   Genes: ilvC [Y11_33501]

12. (R)-2,3-Dihydroxy-3-methylbutanoate:NADP+ oxidoreductase (isomerizing) (MNXR15675_i), EC 1.1.1.86
   H(+) + 3-hydroxy-3-methyl-2-oxobutanoate + NADPH <-> NADP(+) + 2,3-dihydroxy-3-methylbutanoate  (intracellular)
   Genes: ilvC [Y11_33501]

13. 2,3-Dihydroxy-3-methylbutanoate hydro-lyase (MNXR1535_i), EC 4.2.1.9
   2,3-dihydroxy-3-methylbutanoate <-> H2O + 3-methyl-2-oxobutanoate  (intracellular)
   Genes: ilvD [Y11_33451]

14. acetyl-CoA:3-methyl-2-oxobutanoate C-acetyltransferase (thioester-hydrolysing, carboxymethyl-forming) (MNXR3135_i), EC 2.3.3.13, 4.1.3.12
   H2O + acetyl-CoA(4-) + 3-methyl-2-oxobutanoate <-> H(+) + CoA + (2S)-2-isopropylmalate(2-)  (intracellular)
   Genes: leuA [Y11_38861]

15. L-Valine:pyruvate aminotransferase (MNXR5342_i), EC 2.6.1.66
   3-methyl-2-oxobutanoate + L-alanine zwitterion <-> L-valine zwitterion + pyruvate  (intracellular)
   Genes: Y11_RS01015 [Y11_02131] or Y11_RS14275 [Y11_30221] or Y11_RS15795 [Y11_33431]

16. pyruvate:2-oxobutanoate acetaldehydetransferase (decarboxylating) (MNXR385_i), EC 2.2.1.6, 4.1.3.18
   H(+) + 2-oxobutanoate + pyruvate <-> (S)-2-hydroxy-2-ethyl-3-oxobutanoate + CO(2)  (intracellular)
   Genes: ilvN [Y11_09261] or ilvB [Y11_09271] or alsS [Y11_31801] or ilvG [Y11_33411] or ilvM [Y11_33421] or ilvI [Y11_38911] or ilvN [Y11_38921]

17. (S)-2-Aceto-2-hydroxybutanoate:NADP+ oxidoreductase (isomerizing) (MNXR15893_i), EC 1.1.1.86, 5.4.99.3
   (S)-2-hydroxy-2-ethyl-3-oxobutanoate <-> (R)-3-hydroxy-3-methyl-2-oxopentanoate  (intracellular)
   Genes: ilvC [Y11_33501]

18. pyruvate:pyruvate acetaldehydetransferase (decarboxylating) (MNXR392_i), EC 2.2.1.6, 4.1.3.18
   H(+) + 2 pyruvate <-> CO(2) + 2-acetyllactate  (intracellular)
   Genes: ilvN [Y11_09261] or ilvB [Y11_09271] or alsS [Y11_31801] or ilvG [Y11_33411] or ilvM [Y11_33421] or ilvI [Y11_38911] or ilvN [Y11_38921]

19. 2-Acetolactate methylmutase (MNXR6714_i), EC 1.1.1.86, 5.4.99.3
   3-hydroxy-3-methyl-2-oxobutanoate <-> 2-acetyllactate  (intracellular)
   Genes: ilvC [Y11_33501]

20. R01652 (MNXR3962_i), EC 1.1.1.85
   H(+) + (2S)-2-isopropyl-3-oxosuccinate(2-) <-> CO(2) + 4-methyl-2-oxopentanoate  (intracellular)
   Genes: leuB [Y11_38851]

21. L-Valine:NAD+ oxidoreductase(deaminating) (MNXR14818_i), EC 1.4.1.23, 1.4.1.9
   H(+) + NADH(2-) + NH4(+) + 3-methyl-2-oxobutanoate <-> L-valine zwitterion + H2O + NAD(+)  (intracellular)
   Genes: Y11_RS01015 [Y11_02131] or Y11_RS14275 [Y11_30221] or Y11_RS15795 [Y11_33431]

22. L-Isoleucine:NAD+ oxidoreductase(deaminating) (MNXR14982_i), EC 1.4.1.9
   H2O + L-isoleucine zwitterion + NAD(+) <-> H(+) + NADH(2-) + NH4(+) + (S)-3-methyl-2-oxovalerate  (intracellular)
   Genes: Y11_RS15795 [Y11_33431]

23. L-threonine ammonia-lyase (2-oxobutanoate-forming) (MNXR5058_i), EC 4.3.1.19
   NH4(+) + 2-oxobutanoate <-> L-threonine zwitterion  (intracellular)
   Genes: Y11_RS10025 [Y11_21351] or Y11_RS14230 [Y11_30141] or ilvA [Y11_33461] or tdcB [Y11_35761]

24. (R)-2-Methylmalate hydro-lyase (MNXR7636_i), EC 4.2.1.35
   H2O + citraconate(2-) <-> D-citramalate(2-)  (intracellular)
   Genes: leuD [Y11_38831] or leuC [Y11_38841]